Valine, leucine, and isoleucine metabolism in Acinetobacter baumannii OIFC189
Subsystem of AGORA2 Acinetobacter baumannii OIFC189, a genome-scale metabolic model of Acinetobacter baumannii OIFC189, version 2.01. It holds 36 reactions and 46 genes.

1. 3-hydroxyisobutyryl-CoA hydrolase (3HBCOAHL), EC 3.1.2.4
   (S)-3-Hydroxyisobutyryl-CoA + H2O => 3-hydroxy-2-methylpropanoate + CoA + H+  (cytosol)
   Genes: ACIN5189_RS07930 or ACIN5189_RS18665

2. 3 hydroxyisobutyrate dehydrogenase (HIBD), EC 1.1.1.31
   3-hydroxy-2-methylpropanoate + NAD+ => 2-methyl-3-oxopropanoate + H+ + NADH  (cytosol)
   Genes: ACIN5189_RS18645 or (ACIN5189_RS06835 or ACIN5189_RS11280 or ACIN5189_RS19670 or ACIN5189_RS15020 or ACIN5189_RS06195)

3. methylmalonate-semialdehyde dehydrogenase (MMSAD1), EC 1.2.1.27
   2-methyl-3-oxopropanoate + CoA + NAD+ => CO2 + NADH + Propanoyl-CoA  (cytosol)
   Genes: ACIN5189_RS14585 or ACIN5189_RS13660 or ACIN5189_RS18640

4. acyl-CoA dehydrogenase (Isobutiryl-CoA) (ACOADH2), EC 1.3.8.1
   2 isobutyryl-CoA(4-) + O2 => 2 2-Methylprop-2-enoyl-CoA + 2 H2O  (cytosol)
   Genes: ACIN5189_RS09560 or ACIN5189_RS06850 or ACIN5189_RS15025 or ACIN5189_RS18655 or ACIN5189_RS06795

5. 2-Methylpropanoyl-coa[c]:(acceptor) 2,3-oxidoreductase (IBCOAMPO), EC 1.3.8.1, 1.3.8.7, 1.3.99.12
   FAD + isobutyryl-CoA(4-) <=> 2-Methylprop-2-enoyl-CoA + FADH2  (cytosol)
   Genes: ACIN5189_RS08195

6. dihydroxy-acid dehydratase (2,3-dihydroxy-3-methylbutanoate) (DHAD1), EC 4.2.1.9
   (R)-2,3-Dihydroxy-3-methylbutanoate => 3-methyl-2-oxobutanoate + H2O  (cytosol)
   Genes: 903894.3.2708.peg

7. 3-methyl-2-oxobutanoate synthase (3MOBS), EC 2.3.3.13, 4.1.3.12
   3-Carboxy-3-hydroxy-4-methylpentanoate + CoA + H+ <=> 3-methyl-2-oxobutanoate + Acetyl-CoA + H2O  (cytosol)
   Genes: 903894.3.3224.peg

8. Valine Transaminase (VALTA), EC 2.6.1.42, 2.6.1.6
   2-Oxoglutarate + L-valine <=> 3-methyl-2-oxobutanoate + L-glutamate  (cytosol)
   Genes: 903894.3.1298_18.peg

9. Isoleucine Transaminase (ILETA), EC 2.6.1.42
   2-Oxoglutarate + L-isoleucine <=> 3-methyl-2-oxopentanoate + L-glutamate  (cytosol)
   Genes: 903894.3.1298_18.peg

10. 2-oxoisovalerate dehydrogenase (acylating; 3-methyl-2-oxopentanoate) (OIVD3), EC 1.2.1.25
   3-methyl-2-oxopentanoate + CoA + NAD+ => 2-methylbutanoyl-CoA(4-) + CO2 + NADH  (cytosol)

11. (S)-2-methylbutanoyl-coa[c]:acceptor 2,3-oxidoreductase (2MECOAOX), EC 1.3.8.1, 1.3.8.7, 1.3.99.12
   2-methylbutanoyl-CoA(4-) + FAD <=> 2-methylcrotonoyl-CoA(4-) + FADH2  (cytosol)
   Genes: ACIN5189_RS08195

12. (S)-2-methylbutanoyl-CoA:oxygen 2,3-oxidoreductase (ACOAD20), EC 1.3.8.1
   2 2-methylbutanoyl-CoA(4-) + O2 => 2 2-methylcrotonoyl-CoA(4-) + 2 H2O  (cytosol)
   Genes: (ACIN5189_RS18695 or ACIN5189_RS15655 or ACIN5189_RS09750 or ACIN5189_RS14380 or ACIN5189_RS15895 or ACIN5189_RS14105) or (ACIN5189_RS18655 or ACIN5189_RS06795 or ACIN5189_RS09560 or ACIN5189_RS06850 or ACIN5189_RS15025)

13. Leucine Transaminase (LEUTA), EC 2.6.1.42, 2.6.1.6, 2.6.1.67
   2-Oxoglutarate + L-leucine <=> 4-methyl-2-oxopentanoate + L-glutamate  (cytosol)
   Genes: 903894.3.1298_18.peg

14. 2-oxoisovalerate dehydrogenase (acylating; 4-methyl-2-oxopentaoate) (OIVD1r), EC 1.2.1.25
   4-methyl-2-oxopentanoate + CoA + NAD+ <=> CO2 + Isovaleryl-CoA + NADH  (cytosol)

15. 3-Methylbutanoyl-CoA:(acceptor) 2,3-oxidoreductase (ACOAD8), EC 1.3.8.4
   FAD + Isovaleryl-CoA <=> 3-methylbut-2-enoyl-CoA(4-) + FADH2  (cytosol)
   Genes: ACIN5189_RS06925

16. Methylcrotonyl-CoA carboxylase (MCCCr), EC 6.4.1.4
   3-methylbut-2-enoyl-CoA(4-) + ATP + Bicarbonate <=> trans-3-methylglutaconyl-CoA(5-) + ADP + H+ + phosphate  (cytosol)
   Genes: ACIN5189_RS06910 or (ACIN5189_RS06920 and unknown gene)

17. (S)-3-Hydroxy-3-methylglutaryl-CoA hydro-lyase (MGCOAH), EC 4.2.1.18
   Hydroxymethylglutaryl-CoA <=> trans-3-methylglutaconyl-CoA(5-) + H2O  (cytosol)
   Genes: ACIN5189_RS06915

18. (2R,3S)-3-methylmalate:NAD+ oxidoreductase (IPMD2)
   D-erythro-3-Methylmalate + NAD+ => 2-Oxobutanoate + CO2 + NADH  (cytosol)
   Genes: 903894.3.3169.peg

19. (S)-2-Aceto-2-hydroxybutanoate pyruvate-lyase (carboxylating) (ACHBPL), EC 2.2.1.6
   2-Oxobutanoate + Hydroxy ethyl Thiamin diphosphate <=> (S)-2-Aceto-2-hydroxybutanoate + Thiamine diphosphate  (cytosol)
   Genes: 903894.3.3292_6.peg or 903894.3.3293_7.peg

20. (S)-2-Aceto-2-hydroxybutanoate isomerase (2AHBUTI), EC 1.1.1.86, 5.4.99.3
   (S)-2-Aceto-2-hydroxybutanoate <=> (R)-3-Hydroxy-3-methyl-2-oxopentanoate  (cytosol)
   Genes: ACIN5189_RS20840

21. (R)-2,3-Dihydroxy-3-methylpentanoate:NADP+ oxidoreductase (23DHMPO), EC 1.1.1.86
   (R)-2,3-Dihydroxy-3-methylpentanoate + NADP+ <=> (R)-3-Hydroxy-3-methyl-2-oxopentanoate + H+ + NADPH  (cytosol)
   Genes: ACIN5189_RS20840

22. ketol-acid reductoisomerase (2-Acetolactate) (KARA2), EC 1.1.1.86
   (S)-2-Aceto-2-hydroxybutanoate + H+ + NADPH <=> (R)-2,3-Dihydroxy-3-methylpentanoate + NADP+  (cytosol)
   Genes: 903894.3.3294.peg

23. Dihydroxy-acid dehydratase (2,3-dihydroxy-3-methylpentanoate) (DHAD2), EC 4.2.1.9
   (R)-2,3-Dihydroxy-3-methylpentanoate => 3-methyl-2-oxopentanoate + H2O  (cytosol)
   Genes: 903894.3.2708.peg

24. pyruvatethiamin diphosphate acetaldehydetransferase (ACLS_a), EC 2.2.1.6
   H+ + Pyruvate + Thiamine diphosphate => CO2 + Hydroxy ethyl Thiamin diphosphate  (cytosol)
   Genes: ACIN5189_RS13465 or (ACIN5189_RS20835 and ACIN5189_RS20830) or ACIN5189_RS17275

25. 2-Acetolactate pyruvate-lyase (carboxylating) (ACLS_b), EC 2.2.1.6
   (S)-2-Acetolactate + Thiamine diphosphate <=> Hydroxy ethyl Thiamin diphosphate + Pyruvate  (cytosol)
   Genes: 903894.3.3292_6.peg or 903894.3.3293_7.peg

26. Lipoamide synthase (LPAMS), EC 1.2.4.1
   S-Acetyldihydrolipoamide + Thiamine diphosphate => Hydroxy ethyl Thiamin diphosphate + lipoamide  (cytosol)
   Genes: ACIN5189_RS17275

27. 3-isopropylmalate dehydrogenase (EC 1.1.1.85) (IPMDr)
   3-Carboxy-2-hydroxy-4-methylpentanoate + NAD+ <=> 3-Carboxy-4-methyl-2-oxopentanoate + H+ + NADH  (cytosol)
   Genes: 903894.3.3169.peg

28. 2-Oxo-4-methyl-3-carboxypentanoate decarboxylation (OMCDC), EC 1.1.1.85
   3-Carboxy-4-methyl-2-oxopentanoate + H+ => 4-methyl-2-oxopentanoate + CO2  (cytosol)

29. 3-isopropylmalate dehydratase (IPPMIa), EC 4.2.1.33
   3-Carboxy-2-hydroxy-4-methylpentanoate <=> 2-Isopropylmaleate + H2O  (cytosol)
   Genes: 903894.3.3166_15.peg or 903894.3.3167_16.peg

30. 2-isopropylmalate hydratase (IPPMIb), EC 4.2.1.33
   2-Isopropylmaleate + H2O <=> 3-Carboxy-3-hydroxy-4-methylpentanoate  (cytosol)
   Genes: 903894.3.3166_15.peg or 903894.3.3167_16.peg

31. ketol-acid reductoisomerase (2,3-dihydroxy-3-methylbutanoate) (KARA1), EC 1.1.1.86
   (R)-2,3-Dihydroxy-3-methylbutanoate + NADP+ <=> (S)-2-Acetolactate + H+ + NADPH  (cytosol)
   Genes: 903894.3.3294.peg

32. (S)-2-Acetolactate isomerase (ALACI), EC 5.4.99.3, 1.1.1.86
   (S)-2-Acetolactate <=> 2-Oxo-3-hydroxyisovalerate  (cytosol)
   Genes: 903894.3.3294.peg

33. ketol-acid reductoisomerase (2,3-dihydroxy-3-methylbutanoate) (KARA3), EC 1.1.1.86
   (R)-2,3-Dihydroxy-3-methylbutanoate + NADP+ <=> 2-Oxo-3-hydroxyisovalerate + H+ + NADPH  (cytosol)
   Genes: 903894.3.3294.peg

34. 2-Methylacetyl-CoA thiolase (MACCOAT), EC 2.3.1.16
   2-methylacetoacetyl-CoA(4-) + CoA => Acetyl-CoA + Propanoyl-CoA  (cytosol)
   Genes: ACIN5189_RS11340 or ACIN5189_RS15455 or ACIN5189_RS11285 or ACIN5189_RS08690 or ACIN5189_RS19665

35. methylmalonate-semialdehyde dehydrogenase (malonic semialdehyde) (MMSAD3), EC 1.2.1.27
   CoA + 3-oxopropanoate + NAD+ => Acetyl-CoA + CO2 + NADH  (cytosol)
   Genes: ACIN5189_RS14585 or ACIN5189_RS13660 or ACIN5189_RS18640

36. 3-oxoacid CoA-transferase (Succinyl-CoA: acetoacetate) (OCOAT1), EC 2.8.3.5
   Acetoacetate + Succinyl-CoA => Acetoacetyl-CoA + Succinate  (cytosol)